filtered-Reactions.tbl (DriesClose/Validation-PaRMMoSaHN): 9-cis, 11-trans-octadecadienoyl-CoA degradation (isomerase-dependent, yeast)
Organism: an organism or community that the file does not name
19 reactions and 1 gene.

1. Succinyl-CoA:acetyl-CoA C-acyltransferase (rxn00598_c0), EC 2.3.1.9, 2.3.1.16
   CoA + 3-Oxoadipyl-CoA => Acetyl-CoA + Succinyl-CoA  (cytosol)
   Genes: KDHFCO_04870

2. acetyl-CoA:propanoyl-CoA 2-C-acetyltransferase (rxn00676_c0), EC 2.3.1.9, 2.3.1.16
   Acetyl-CoA + Propionyl-CoA <=> CoA + 2-Methylacetoacetyl-CoA  (cytosol)
   Genes: KDHFCO_04870

3. butanoyl-CoA:acetyl-CoA C-butanoyltransferase (rxn00874_c0), EC 2.3.1.9, 2.3.1.16
   Acetyl-CoA + Butyryl-CoA <=> CoA + 3-Oxohexanoyl-CoA  (cytosol)
   Genes: KDHFCO_04870

4. Octanoyl-CoA:acetyl-CoA C-acyltransferase (rxn02680_c0), EC 2.3.1.9, 2.3.1.16
   Acetyl-CoA + Octanoyl-CoA <=> CoA + 3-Oxodecanoyl-CoA  (cytosol)
   Genes: KDHFCO_04870

5. myristoyl-CoA:acetylCoA C-myristoyltransferase (rxn02804_c0), EC 2.3.1.9, 2.3.1.16
   Acetyl-CoA + Myristoyl-CoA <=> CoA + 3-Oxopalmitoyl-CoA  (cytosol)
   Genes: KDHFCO_04870

6. Decanoyl-CoA:acetyl-CoA C-acyltransferase (rxn03243_c0), EC 2.3.1.9, 2.3.1.16
   Acetyl-CoA + Decanoyl-CoA <=> CoA + 3-Oxododecanoyl-CoA  (cytosol)
   Genes: KDHFCO_04870

7. Hexanoyl-CoA:acetyl-CoA C-acyltransferase (rxn03248_c0), EC 2.3.1.9, 2.3.1.16
   Acetyl-CoA + Hexanoyl-CoA <=> CoA + 3-Oxooctanoyl-CoA  (cytosol)
   Genes: KDHFCO_04870

8. rxn03796 (rxn03796_c0), EC 2.3.1.9, 2.3.1.16
   CoA + Benzoyl acetyl-CoA <=> H+ + Acetyl-CoA + Benzoyl-CoA  (cytosol)
   Genes: KDHFCO_04870

9. Acyl-CoA:acetyl-CoA C-acyltransferase (rxn05831_c0), EC 2.3.1.9, 2.3.1.16
   Acetyl-CoA + Acyl-CoA <=> CoA + 3-Oxoacyl-CoA  (cytosol)
   Genes: KDHFCO_04870

10. Lauroyl-CoA:acetyl-CoA C-acyltransferase (rxn06510_c0), EC 2.3.1.9, 2.3.1.16
   Acetyl-CoA + Lauroyl-CoA <=> CoA + 3-Oxotetradecanoyl-CoA  (cytosol)
   Genes: KDHFCO_04870

11. rxn07681 (rxn07681_c0), EC 2.3.1.9, 2.3.1.16
   Acetyl-CoA + OPC6-CoA <=> CoA + 3-Oxo-OPC8-CoA  (cytosol)
   Genes: KDHFCO_04870

12. rxn07685 (rxn07685_c0), EC 2.3.1.9, 2.3.1.16
   Acetyl-CoA + OPC4-CoA <=> CoA + 3-Oxo-OPC6-CoA  (cytosol)
   Genes: KDHFCO_04870

13. rxn07689 (rxn07689_c0), EC 2.3.1.9, 2.3.1.16
   Acetyl-CoA + (+)-7-Isojasmonic acid CoA <=> CoA + 3-Oxo-OPC4-CoA  (cytosol)
   Genes: KDHFCO_04870

14. rxn07727 (rxn07727_c0), EC 2.3.1.9, 2.3.1.16
   Acetyl-CoA + (4Z,7Z,10Z,13Z,16Z,19Z)-Docosahexaenoyl-CoA <=> CoA + (6Z,9Z,12Z,15Z,18Z,21Z)-3-Oxotetracosahexa-6,9,12,15,18,21-enoyl-CoA  (cytosol)
   Genes: KDHFCO_04870

15. rxn07743 (rxn07743_c0), EC 2.3.1.9, 2.3.1.16
   Acetyl-CoA + (4Z,7Z,10Z,13Z,16Z)-Docosapentaenoyl-CoA <=> CoA + (6Z,9Z,12Z,15Z,18Z)-3-Oxotetracosapenta-6,9,12,15,18-enoyl-CoA  (cytosol)
   Genes: KDHFCO_04870

16. 7-methyl-3-oxo-6-octenoyl-CoA:acetyl-CoA C-acyltransferase (rxn07880_c0), EC 2.3.1.9, 2.3.1.16
   CoA + 7-Methyl-3-oxo-6-octenoyl-CoA <=> Acetyl-CoA + 5-Methylhex-4-enoyl-CoA  (cytosol)
   Genes: KDHFCO_04870

17. 3-methylcrotonyl-CoA:acetyl-CoA C-acyltransferase (rxn07884_c0), EC 2.3.1.9, 2.3.1.16
   CoA + 5-Methyl-3-oxo-4-hexenoyl-CoA <=> H+ + Acetyl-CoA + Dimethylacryloyl-CoA  (cytosol)
   Genes: KDHFCO_04870

18. acetyl-CoA C-acyltransferase, putative / 3-ketoacyl-CoA thiolase, putative (rxn03288_c0), EC 2.3.1.9, 2.3.1.16
   CoA + 3alpha,7alpha-Dihydroxy-5beta-24-oxocholestanoyl-CoA => Propionyl-CoA + Chenodeoxyglycocholoyl-CoA  (cytosol)
   Genes: KDHFCO_04870

19. 3-ketoacyl-CoA thiolase (rxn08767_c0), EC 2.3.1.9, 2.3.1.16
   CoA + 3-Oxostearoyl-CoA => H+ + Acetyl-CoA + Palmitoyl-CoA  (cytosol)
   Genes: KDHFCO_04870